651661.0 (lanl/friendlyNets): Transport
Organism: Dyadobacter psychrophilus
75 reactions and 97 genes.
The model file names no subsystems; reactions are grouped by the subsystem or pathway that their identifiers have in BiGG, VMH, KEGG or MetaCyc, so a group may be only a fragment of its pathway.

1. ADNt2r (rxn05318_c0)
   H+ [extracellular space] + Adenosine [extracellular space] <=> Adenosine [cytosol] + H+ [cytosol]
   Genes: SKB95274.1

2. Transport of dicarboxylates, extracellular (rxn05561_c0), EC 2.A.56.-.-
   Fumarate [extracellular space] + H+ [extracellular space] <=> Fumarate [cytosol] + H+ [cytosol]
   Genes: SKB54919.1 or SKC10762.1

3. nitrite transport in via proton symport, reversible (rxn05625_c0)
   Nitrite [extracellular space] + H+ [extracellular space] <=> Nitrite [cytosol] + H+ [cytosol]
   Genes: SKC05090.1

4. Nitrate reductase (Menaquinol-8) (periplasm) (rxn09003_c0)
   2 H+ [cytosol] + Nitrate [cytosol] + Menaquinol 8 [cytosol] <=> H2O [cytosol] + 2 H+ [extracellular space] + Nitrite [cytosol] + Menaquinone 8 [cytosol]
   Genes: SKC05083.1 or SKC05110.1

5. Nitrate reductase cytochrome-c type (2 protons translocated) (rxn14427_c0)
   Cytochrome-C-red [cytosol] + 3 H+ [extracellular space] + Nitrate [cytosol] <=> Cytochrome-C-ox [cytosol] + H2O [cytosol] + Nitrite [cytosol]
   Genes: SKC05083.1 or SKC05110.1 or SKC05119.1

6. hydrogenase (ubiquinone-8: 2 protons) (periplasm) (rxn08734_c0), EC 1.18.99.1
   H2 [cytosol] + Ubiquinone-8 [cytosol] + 2 H+ [cytosol] => Ubiquinol-8 [cytosol] + 2 H+ [extracellular space]
   Genes: SKB49193.1

7. Transport of succinate, extracellular (rxn05654_c0), EC 2.A.56.-.-
   Succinate [extracellular space] + H+ [extracellular space] <=> Succinate [cytosol] + H+ [cytosol]
   Genes: SKB54919.1 or SKC10762.1

8. Lead (Pb+2) ABC transporter (rxn10344_c0)
   Pb [cytosol] + H2O [cytosol] + ATP [cytosol] => Pb [extracellular space] + ADP [cytosol] + Phosphate [cytosol] + H+ [cytosol]
   Genes: SKB81361.1 or SKC20087.1 or SKC20148.1 or SKC06133.1 or SKB43329.1 or SKC20079.1

9. deoxyuridine transport in via proton symport (periplasm) (rxn08376_c0)
   Deoxyuridine [extracellular space] + H+ [extracellular space] <=> Deoxyuridine [cytosol] + H+ [cytosol]
   Genes: SKB95274.1

10. phosphate ABC transporter permease protein (rxn11268_c0)
   PPi [cytosol] + H+ [cytosol] => PPi [extracellular space] + H+ [extracellular space]
   Genes: SKB57951.1

11. Cadmium-translocating P-type ATPase (rxn05516_c0), EC 3.6.3.3, 3.6.3.46, 3.A.3.-.-
   Cd2+ [cytosol] + H2O [cytosol] + ATP [cytosol] => Cd2+ [extracellular space] + ADP [cytosol] + Phosphate [cytosol] + H+ [cytosol]
   Genes: SKB81361.1 or SKC20087.1 or SKC20148.1 or SKC06133.1 or SKB43329.1 or SKC20079.1

12. Cob(1)alamin transport via ABC system (periplasm) (rxn08192_c0), EC 3.6.3.33
   Cbl [extracellular space] + H2O [cytosol] + ATP [cytosol] => Cbl [cytosol] + ADP [cytosol] + Phosphate [cytosol] + H+ [cytosol]
   Genes: SKC17958.1 or SKC17963.1 or SKC17953.1 or SKC04256.1 or SKC04116.1

13. INSt2r (rxn05316_c0)
   Inosine [extracellular space] + H+ [extracellular space] <=> Inosine [cytosol] + H+ [cytosol]
   Genes: SKB95274.1

14. H2Ot5 (rxn05319_c0)
   H2O [cytosol] => H2O [extracellular space]
   Genes: SKB87425.1

15. Glucose dehydrogenase (ubiquinone-8 as acceptor) (periplasm) (rxn08608_c0)
   Ubiquinone-8 [extracellular space] + H2O [cytosol] + D-Glucose [cytosol] => Ubiquinol-8 [extracellular space] + H+ [cytosol] + GLCN [cytosol]
   Genes: SKB46752.1 or SKB46706.1 or SKB74755.1 or SKB71687.1 or SKB55305.1 or SKB85379.1

16. D-gluconate transport via proton symport, reversible (rxn05571_c0)
   GLCN [extracellular space] + H+ [extracellular space] <=> H+ [cytosol] + GLCN [cytosol]
   Genes: SKB84777.1

17. Transport of cytidine, extracellular (rxn05198_c0)
   Cytidine [extracellular space] + H+ [extracellular space] <=> H+ [cytosol] + Cytidine [cytosol]
   Genes: SKB95274.1

18. calcium transport in/out via proton antiporter (rxn05514_c0), EC 2.A.19.-.-
   Ca2+ [cytosol] + H+ [extracellular space] <=> Ca2+ [extracellular space] + H+ [cytosol]
   Genes: SKB42726.1

19. Transport of thymidine, extracellular (rxn05200_c0)
   Thymidine [extracellular space] + H+ [extracellular space] <=> Thymidine [cytosol] + H+ [cytosol]
   Genes: SKB95274.1

20. L-arabinose transport via proton symport (rxn05500_c0)
   L-Arabinose [extracellular space] + H+ [extracellular space] <=> L-Arabinose [cytosol] + H+ [cytosol]
   Genes: SKB78214.1

21. chromate transport out via proton antiport (rxn05526_c0), EC 2.A.51.-.-
   chromate [cytosol] + H+ [extracellular space] <=> chromate [extracellular space] + H+ [cytosol]
   Genes: SKB94368.1

22. Ammonia transport via diffusion (rxn05466_c0)
   NH3 [extracellular space] <=> NH3 [cytosol]
   Genes: SKC06786.1

23. potassium irreversible transport via proton symporter (rxn05595_c0), EC 2.A.37.-.-
   K+ [extracellular space] + H+ [extracellular space] <=> K+ [cytosol] + H+ [cytosol]
   Genes: SKC09621.1 or SKB58595.1

24. phosphate-transporting ATPase (rxn05145_c0), EC 3.6.3.27, 3.A.1.7.-, 7.3.2.1
   Phosphate [extracellular space] + H2O [cytosol] + ATP [cytosol] => ADP [cytosol] + 2 Phosphate [cytosol] + H+ [cytosol]
   Genes: SKB43468.1 or SKB95196.1 or SKB56855.1 or SKC10417.1 or SKB93218.1 or SKC00579.1

25. cytochrome oxidase bo3 (ubiquinol-8: 2.5 protons) (rxn10113_c0)
   0.5 O2 [cytosol] + 2.5 H+ [cytosol] + Ubiquinol-8 [cytosol] => H2O [cytosol] + 2.5 H+ [extracellular space] + Ubiquinone-8 [cytosol]
   Genes: (SKB49201.1 and SKB49193.1) or SKC16033.1

26. Transport of deoxyadenosine, extracellular (rxn05317_c0)
   Deoxyadenosine [extracellular space] + H+ [extracellular space] <=> Deoxyadenosine [cytosol] + H+ [cytosol]
   Genes: SKB95274.1

27. Uridine permease (rxn05199_c0)
   Uridine [extracellular space] + H+ [extracellular space] <=> H+ [cytosol] + Uridine [cytosol]
   Genes: SKB95274.1

28. Transport of deoxycytidine, extracellular (rxn05205_c0)
   Deoxycytidine [extracellular space] + H+ [extracellular space] <=> H+ [cytosol] + Deoxycytidine [cytosol]
   Genes: SKB95274.1

29. D-xylose transport in via proton symport (rxn05671_c0)
   Xylose [extracellular space] + H+ [extracellular space] <=> H+ [cytosol] + Xylose [cytosol]
   Genes: SKB78214.1

30. deoxyguanosine transport in via proton symport (periplasm) (rxn08323_c0)
   Deoxyguanosine [extracellular space] + H+ [extracellular space] <=> H+ [cytosol] + Deoxyguanosine [cytosol]
   Genes: SKB95274.1

31. D-glucuronate transport via proton symport, reversible (rxn05574_c0), EC 2.A.1.14.-
   Glucuronate [extracellular space] + H+ [extracellular space] <=> Glucuronate [cytosol] + H+ [cytosol]
   Genes: SKB82716.1 or SKB95750.1 or SKC06413.1 or SKB71731.1

32. NADH dehydrogenase (ubiquinone-8 & 3.5 protons) (rxn10122_c0), EC 1.6.5.3
   NADH [cytosol] + 4.5 H+ [cytosol] + Ubiquinone-8 [cytosol] <=> NAD [cytosol] + 3.5 H+ [extracellular space] + Ubiquinol-8 [cytosol]
   Genes: (SKB44920.1 or SKC15535.1) and (SKC13998.1 or SKC16936.1) and (SKC15528.1 or SKB44838.1) and (SKC10430.1 or SKC15563.1) and (SKC15541.1 or SKC11374.1) and SKC15550.1 and (SKB44912.1 or SKC15531.1) and (SKC15571.1 or SKC15708.1) and (SKC16942.1 or SKC15705.1) and (SKC18208.1 or SKC16935.1) and (SKC15714.1 or SKC15567.1) and SKC15545.1 and (SKC16940.1 or SKC13995.1) and SKC15558.1

33. deoxyinosine transport in via proton symport (periplasm) (rxn08343_c0)
   Deoxyinosine [extracellular space] + H+ [extracellular space] <=> Deoxyinosine [cytosol] + H+ [cytosol]
   Genes: SKB95274.1

34. D-galacturonate transport via proton symport, reversible (rxn05673_c0), EC 2.A.1.14.-
   D-Galacturonate [extracellular space] + H+ [extracellular space] <=> H+ [cytosol] + D-Galacturonate [cytosol]
   Genes: SKB82716.1 or SKB95750.1 or SKC06413.1 or SKB71731.1

35. Heme transport via ABC system (rxn05148_c0)
   Heme [extracellular space] + H2O [cytosol] + ATP [cytosol] => ADP [cytosol] + Phosphate [cytosol] + Heme [cytosol] + H+ [cytosol]
   Genes: SKB53624.1 or SKB53614.1

36. D-galactose transport in via proton symport (rxn05566_c0)
   Galactose [extracellular space] + H+ [extracellular space] <=> H+ [cytosol] + Galactose [cytosol]
   Genes: SKB49229.1 or SKB48260.1 or SKB78214.1

37. K(+)-importing ATPase (rxn08762_c0), EC 3.6.3.10, 3.6.3.12, 7.2.2.d
   H2O [cytosol] + ATP [cytosol] + K+ [extracellular space] => ADP [cytosol] + Phosphate [cytosol] + H+ [cytosol] + K+ [cytosol]
   Genes: SKB77742.1 or SKB77759.1 or SKB77771.1

38. iron (II) transport via diffusion (extracellular to periplasm) (rxn08475_c0)
   Fe2+ [cytosol] <=> Fe2+ [extracellular space]
   Genes: SKB53592.1

39. monosaccharide-transporting ATPase (rxn05549_c0), EC 3.6.3.17
   Thyminose [extracellular space] + H2O [cytosol] + ATP [cytosol] => Thyminose [cytosol] + ADP [cytosol] + Phosphate [cytosol] + H+ [cytosol]
   Genes: SKC05273.1

40. Inorganic phosphate transporter (rxn05312_c0), EC 2.A.20.-.-
   Phosphate [cytosol] + H+ [cytosol] => Phosphate [extracellular space] + H+ [extracellular space]
   Genes: SKB57951.1

41. Proton sodium antiport (rxn05209_c0)
   Na+ [extracellular space] + H+ [cytosol] <=> Na+ [cytosol] + H+ [extracellular space]
   Genes: SKB79792.1 or SKB83794.1 or SKB79665.1 or SKB68746.1 or SKC01520.1 or SKB79665.1 or SKB68746.1 or SKC01520.1 or SKB50573.1

42. manganese transport in via proton symport (rxn05618_c0), EC 2.A.55.-.-
   Mn2+ [extracellular space] + H+ [extracellular space] => Mn2+ [cytosol] + H+ [cytosol]
   Genes: SKC05370.1 or SKB58581.1

43. cobalt (Co+2) transport via diffusion (extracellular to periplasm) (rxn08241_c0)
   Co2+ [cytosol] <=> Co2+ [extracellular space]
   Genes: SKC17659.1 or SKB73822.1 or SKB54938.1

44. Transport of a-ketoglutarate, extracellular (rxn05493_c0), EC 2.A.1.6.-
   2-Oxoglutarate [extracellular space] + H+ [extracellular space] <=> 2-Oxoglutarate [cytosol] + H+ [cytosol]
   Genes: SKB82031.1

45. Mercury (Hg+2) ABC transporter (periplasm) (rxn08715_c0)
   Hg2+ [cytosol] + H2O [cytosol] + ATP [cytosol] => Hg2+ [extracellular space] + ADP [cytosol] + Phosphate [cytosol] + H+ [cytosol]
   Genes: SKB81361.1 or SKC20087.1 or SKC20148.1 or SKC06133.1 or SKB43329.1 or SKC20079.1

46. D-malate transport in via proton symport (rxn05603_c0)
   D-Malate [extracellular space] + H+ [extracellular space] <=> D-Malate [cytosol] + H+ [cytosol]
   Genes: SKB54919.1 or SKC10762.1

47. nitrate transport in via proton symport (rxn05627_c0)
   Nitrate [extracellular space] + H+ [extracellular space] <=> H+ [cytosol] + Nitrate [cytosol]
   Genes: SKC05090.1

48. Nitrate reductase (Ubiquinol-8) (periplasm) (rxn09001_c0), EC 1.7.99.4
   2 H+ [cytosol] + Nitrate [cytosol] + Ubiquinol-8 [cytosol] => H2O [cytosol] + 2 H+ [extracellular space] + Nitrite [cytosol] + Ubiquinone-8 [cytosol]
   Genes: SKC05083.1

49. cytochrome oxidase bd (menaquinol-8: 2 protons) (periplasm) (rxn08287_c0)
   0.5 O2 [cytosol] + 2 H+ [cytosol] + Menaquinol 8 [cytosol] => H2O [cytosol] + 2 H+ [extracellular space] + Menaquinone 8 [cytosol]
   Genes: SKB49193.1 or SKC16033.1 or SKB49201.1

50. sulfate transport in via proton symport (rxn05651_c0), EC 2.A.53.-.-
   Sulfate [extracellular space] + H+ [extracellular space] <=> Sulfate [cytosol] + H+ [cytosol]
   Genes: SKB52677.1

51. potassium transport out via proton antiport (rxn05596_c0), EC 2.A.37.-.-
   H+ [extracellular space] + K+ [cytosol] <=> H+ [cytosol] + K+ [extracellular space]
   Genes: SKB50588.1

52. Vitamin ABC transport (rxn05187_c0)
   Vitamin B12 [extracellular space] + H2O [cytosol] + ATP [cytosol] => Vitamin B12 [cytosol] + ADP [cytosol] + Phosphate [cytosol] + H+ [cytosol]
   Genes: SKC17958.1 or SKC17963.1 or SKC17953.1 or SKC04256.1

53. Potassium uptake (rxn05206_c0), EC 1.A.1.-.-
   K+ [extracellular space] <=> K+ [cytosol]
   Genes: SKB71613.1

54. L-rhamnose transport via proton symport (rxn05646_c0)
   L-Rhamnose [extracellular space] + H+ [extracellular space] <=> L-Rhamnose [cytosol] + H+ [cytosol]
   Genes: SKB60887.1

55. Adenosylcobalamin transport via ABC system (periplasm) (rxn08070_c0), EC 3.6.3.33
   Calomide [extracellular space] + H2O [cytosol] + ATP [cytosol] => ADP [cytosol] + Phosphate [cytosol] + H+ [cytosol] + Calomide [cytosol]
   Genes: SKC17963.1 or SKC17958.1 or SKC17953.1 or SKC04256.1

56. ATP phosphohydrolase (ferric-ion-transporting) (rxn05195_c0), EC 3.6.3.30, 7.2.2.e
   fe3 [extracellular space] + H2O [cytosol] + ATP [cytosol] => fe3 [cytosol] + ADP [cytosol] + Phosphate [cytosol] + H+ [cytosol]

57. O2 transport via diffusion (rxn05468_c0)
   O2 [extracellular space] <=> O2 [cytosol]

58. CO2 transporter via diffusion (rxn05467_c0)
   CO2 [extracellular space] <=> CO2 [cytosol]

59. Transport of 7,8-diaminononanoate, extracellular (rxn09689_c0)
   7-8-Diaminononanoate [cytosol] + H+ [cytosol] => H+ [extracellular space] + 7-8-Diaminononanoate [extracellular space]

60. Thiamine transporter (rxn09657_c0)
   H+ [extracellular space] + Thiamin [extracellular space] => H+ [cytosol] + Thiamin [cytosol]

61. ZN2t4 (rxn05315_c0)
   Zn2+ [extracellular space] + H+ [cytosol] + K+ [cytosol] => Zn2+ [cytosol] + H+ [extracellular space] + K+ [extracellular space]

62. folate transport via proton simport (rxn05255_c0)
   H+ [extracellular space] + Folate [extracellular space] => H+ [cytosol] + Folate [cytosol]

63. 1,2 diacylglycerol transport via flipping (periplasm to cytoplasm, n-C18:0) (rxn07917_c0)
   1,2-Diacyl-sn-glycerol dioctadecanoyl [extracellular space] => 1,2-Diacyl-sn-glycerol dioctadecanoyl [cytosol]

64. Reduced glutathione via ABC system (periplasm) (rxn08676_c0), EC 7.4.2.i
   H2O [cytosol] + ATP [cytosol] + GSH [extracellular space] => ADP [cytosol] + Phosphate [cytosol] + GSH [cytosol] + H+ [cytosol]

65. D-alanyl-D-alanine (DalaDala) transport via ABC system (periplasm) (rxn08098_c0), EC 3.6.3.23
   H2O [cytosol] + ATP [cytosol] + Ala-Ala [extracellular space] => ADP [cytosol] + Phosphate [cytosol] + H+ [cytosol] + Ala-Ala [cytosol]

66. N-acetylmuramate transport via PEP:Pyr PTS (periplasm) (rxn08048_c0)
   Phosphoenolpyruvate [cytosol] + N-Acetylmuramate [extracellular space] => Pyruvate [cytosol] + MurNAc 6-phosphate [cytosol]

67. Chloride/proton antiport (rxn08233_c0)
   H+ [cytosol] + 2 Cl- [extracellular space] => H+ [extracellular space] + 2 Cl- [cytosol]

68. TRANS-RXNBWI-115525 (rxn29260_c0)
   H+ [cytosol] + fe3 [extracellular space] => H+ [extracellular space] + fe3 [cytosol]

69. Copper transport via ABC system (rxn10481_c0)
   Cu2+ [extracellular space] + H2O [cytosol] + ATP [cytosol] => Cu2+ [cytosol] + ADP [cytosol] + Phosphate [cytosol] + H+ [cytosol]
   Genes: SKB81361.1 or SKC20087.1 or SKC20148.1 or SKC06133.1 or SKB43329.1 or SKB68909.1 or SKC20079.1

70. Copper-transporting ATPase (rxn05528_c0), EC 3.6.3.-, 3.6.3.4, 3.A.3.-.-
   H2O [cytosol] + ATP [cytosol] + Cu2+ [cytosol] => ADP [cytosol] + Phosphate [cytosol] + Cu2+ [extracellular space] + H+ [cytosol]
   Genes: SKB81361.1 or SKC20087.1 or SKC20148.1 or SKC06133.1 or SKB43329.1 or SKB68909.1 or SKC20079.1

71. monosaccharide-transporting ATPase (rxn05160_c0), EC 3.6.3.17
   D-Ribose [extracellular space] + H2O [cytosol] + ATP [cytosol] => ADP [cytosol] + Phosphate [cytosol] + H+ [cytosol] + D-Ribose [cytosol]
   Genes: SKC05273.1

72. D-ribose transport out via ABC system (rxn05644_c0), EC 3.A.1.2.-
   H2O [cytosol] + ATP [cytosol] + D-Ribose [cytosol] => ADP [cytosol] + Phosphate [cytosol] + H+ [cytosol] + D-Ribose [extracellular space]
   Genes: SKC05273.1

73. magnesium transport in/out via permease (no H+) (rxn05616_c0), EC 1.A.35.-.-
   Mg [cytosol] <=> Mg [extracellular space]
   Genes: SKC17659.1 or SKB73822.1 or SKB54938.1

74. Mg2+-importing ATPase (rxn08924_c0), EC 3.6.3.2, 7.2.2.m
   H2O [cytosol] + ATP [cytosol] + Mg [extracellular space] => ADP [cytosol] + Phosphate [cytosol] + H+ [cytosol] + Mg [cytosol]

75. magnesium (Mg+2) transport in/out via proton antiport (periplasm) (rxn08921_c0)
   2 H+ [cytosol] + Mg [extracellular space] => 2 H+ [extracellular space] + Mg [cytosol]

Genes: SKB95274.1, SKB54919.1, SKC10762.1, SKC05090.1, SKB49193.1, SKB81361.1, SKC20087.1, SKC20148.1, SKC06133.1, SKB43329.1, SKC20079.1, SKB57951.1, SKC17958.1, SKC17963.1, SKC17953.1, SKC04256.1, SKC04116.1, SKB87425.1, SKB46752.1, SKB46706.1, SKB74755.1, SKB71687.1, SKB55305.1, SKB85379.1, SKB42726.1, SKB68909.1, SKB78214.1, SKB94368.1, SKB84777.1, SKC06786.1, SKC09621.1, SKB58595.1, SKB43468.1, SKB95196.1, SKB56855.1, SKC10417.1, SKB93218.1, SKC00579.1, SKB49201.1, SKC16033.1, SKB82716.1, SKB95750.1, SKC06413.1, SKB71731.1, SKB44920.1, SKC15535.1, SKC13998.1, SKC16936.1, SKC15528.1, SKB44838.1, SKC10430.1, SKC15563.1, SKC15541.1, SKC11374.1, SKC15550.1, SKB44912.1, SKC15531.1, SKC15571.1, SKC15708.1, SKC16942.1, SKC15705.1, SKC18208.1, SKC16935.1, SKC15714.1, SKC15567.1, SKC15545.1, SKC16940.1, SKC13995.1, SKC15558.1, SKB53624.1, SKB53614.1, SKB49229.1, SKB48260.1, SKB77742.1, SKB77759.1, SKB77771.1, SKB53592.1, SKC05273.1, SKB79792.1, SKB83794.1, SKB79665.1, SKB68746.1, SKC01520.1, SKB50573.1, SKC05083.1, SKC05110.1, SKC05370.1, SKB58581.1, SKC17659.1, SKB73822.1, SKB54938.1, SKB82031.1, SKB52677.1, SKB50588.1, SKB71613.1, SKB60887.1, SKC05119.1